A KEGG organism pathway
Organism: Rhodococcus erythropolis PR4 (Prokaryotes > Bacteria > Actinomycetota > Rhodococcus)
Genes are placed on KEGG's reference pathway by orthology. The organism may not use every step.

Reactions
  Urea => CO2. Urea + H2O <=> CO2 + 2 Ammonia (R00131, EC 3.5.1.5). Catalysed by urease subunit alpha: ureC (RER_02900), ureC (RER_47980); urease subunit beta: ureB (RER_02890), ureB (RER_47990); urease subunit gamma: ureA (RER_02880), ureA (RER_48000).
  Urea => Urea-1-carboxylate. ATP + Urea + HCO3- <=> ADP + Orthophosphate + Urea-1-carboxylate (R00774, EC 6.3.4.6). Catalysed by urea/guanidine carboxylase: RER_29550.
  Urea-1-carboxylate => CO2. Urea-1-carboxylate + H2O <=> 2 CO2 + 2 Ammonia (R00005, EC 3.5.1.54). Catalysed by allophanate hydrolase: RER_15450.
  Urea => HCO3-. Urea + 2 H2O <=> HCO3- + 2 Ammonia (R13420, EC 3.5.1.5). Catalysed by urease subunit alpha: ureC; urease subunit beta: ureB; urease subunit gamma: ureA.
  ATP + Guanidine + HCO3- <=> ADP + Orthophosphate + Carboxyguanidine (R13626, EC 6.3.4.26). Catalysed by urea/guanidine carboxylase: RER_29550.
  Carboxyguanidine + H2O <=> Urea-1-carboxylate + Ammonia (R13628, EC 3.5.1.140). Catalysed by carboxyguanidine deiminase: RER_29530; carboxyguanidine deiminase: RER_29540.

Name of this pathway: Atrazine degradation - Rhodococcus erythropolis PR4
KEGG pathway rer00791
Class: Metabolism > Xenobiotics biodegradation and metabolism
